Cardiolipin Biosynthesis CL(i-14:0/a-13:0/i-22:0/a-25:0)[rac] (SMP0409963)

Organism: Mus musculus
Category: Metabolite Pathway / Metabolic

Summary
Cardiolipin (CL) is an important component of the inner mitochondrial membrane where it constitutes about 20% of the total lipid composition. It is essential for the optimal function of numerous enzymes that are involved in mitochondrial energy metabolism (Wikipedia). Cardiolipin biosynthesis occurs mainly in the mitochondria, but there also exists an alternative synthesis route for CDP-diacylglycerol that takes place in the endoplasmic reticulum. This second route may supplement this pathway. All membrane-localized enzymes are coloured dark green in the image. First, dihydroxyacetone phosphate (or glycerone phosphate) from glycolysis is used by the cytosolic enzyme glycerol-3-phosphate dehydrogenase [NAD(+)] to synthesize sn-glycerol 3-phosphate. Second, the mitochondrial outer membrane enzyme glycerol-3-phosphate acyltransferase esterifies an acyl-group to the sn-1 position of sn-glycerol 3-phosphate to form 1-acyl-sn-glycerol 3-phosphate (lysophosphatidic acid or LPA). Third, the enzyme 1-acyl-sn-glycerol-3-phosphate acyltransferase converts LPA into phosphatidic acid (PA or 1,2-diacyl-sn-glycerol 3-phosphate) by esterifying an acyl-group to the sn-2 position of the glycerol backbone. PA is then transferred to the inner mitochondrial membrane to continue cardiolipin synthesis. Fourth, magnesium-dependent phosphatidate cytidylyltransferase catalyzes the conversion of PA into CDP-diacylglycerol. Fifth, CDP-diacylglycerol--glycerol-3-phosphate 3-phosphatidyltransferase synthesizes phosphatidylglycerophosphate (PGP). Sixth, phosphatidylglycerophosphatase and protein-tyrosine phosphatase dephosphorylates PGP to form phosphatidylglycerol (PG). Last, cardiolipin synthase catalyzes the synthesis of cardiolipin by transferring a phosphatidyl group from a second CDP-diacylglycerol to PG. It requires a divalent metal cation cofactor.

References
PMID 3027100, PMID 3755721, PMID 3015943, PMID 1721057, PMID 16682971, PMID 16141072